Pathway: Metabolic pathways - Marinobacter adhaerens (part 1 of 8)
KEGG pathway mad01100
Organism: Marinobacter adhaerens (Prokaryotes > Bacteria > other Gammaproteobacteria > Marinobacter)
Projected from a reference pathway through KEGG orthologs, so not all of it need apply to this organism.
Class: Pathway map

[Fatty acid biosynthesis, elongation (module M00083, complete in this genome)]
1. Acetyl-[acyl-carrier protein] + Malonyl-[acyl-carrier protein] <=> Acetoacetyl-[acp]. Acetyl-[acyl-carrier protein] + Malonyl-[acyl-carrier protein] <=> Acetoacetyl-[acp] + CO2 + Acyl-carrier protein (R04355, EC 2.3.1.179, 2.3.1.41). Catalysed by 3-oxoacyl-[acyl-carrier-protein] synthase I: HP15_2981, HP15_635; 3-oxoacyl-[acyl-carrier-protein] synthase II: HP15_2210.
2. Acetoacetyl-[acp] <=> (3R)-3-Hydroxybutanoyl-[acyl-carrier protein]. (3R)-3-Hydroxybutanoyl-[acyl-carrier protein] + NADP+ <=> Acetoacetyl-[acp] + NADPH + H+ (R04533, EC 1.1.1.100). Catalysed by 3-oxoacyl-[acyl-carrier protein] reductase: HP15_15, HP15_2213, HP15_2345, HP15_2361, HP15_6.
3. (3R)-3-Hydroxybutanoyl-[acyl-carrier protein] <=> But-2-enoyl-[acyl-carrier protein]. (3R)-3-Hydroxybutanoyl-[acyl-carrier protein] <=> But-2-enoyl-[acyl-carrier protein] + H2O (R04428, EC 4.2.1.59). Catalysed by 3-hydroxyacyl-[acyl-carrier protein] dehydratase / trans-2-decenoyl-[acyl-carrier protein] isomerase: HP15_2980; 3-hydroxyacyl-[acyl-carrier-protein] dehydratase: HP15_1177.
4. But-2-enoyl-[acyl-carrier protein] <=> Butyryl-[acp]. Butyryl-[acp] + NAD+ <=> But-2-enoyl-[acyl-carrier protein] + NADH + H+ (R04429, EC 1.3.1.9). Catalysed by enoyl-[acyl-carrier protein] reductase I: HP15_1811. Alternatively: Butyryl-[acp] + NADP+ <=> But-2-enoyl-[acyl-carrier protein] + NADPH + H+ (R04430, EC 1.3.1.10). Catalysed by enoyl-[acyl-carrier protein] reductase I: HP15_1811.
5. Butyryl-[acp] + Malonyl-[acyl-carrier protein] <=> 3-Oxohexanoyl-[acp]. Butyryl-[acp] + Malonyl-[acyl-carrier protein] <=> 3-Oxohexanoyl-[acp] + CO2 + Acyl-carrier protein (R04952, EC 2.3.1.179, 2.3.1.41). Catalysed by 3-oxoacyl-[acyl-carrier-protein] synthase I: HP15_2981, HP15_635; 3-oxoacyl-[acyl-carrier-protein] synthase II: HP15_2210.
6. 3-Oxohexanoyl-[acp] <=> (3R)-3-Hydroxyhexanoyl-[acyl-carrier protein]. (3R)-3-Hydroxyhexanoyl-[acyl-carrier protein] + NADP+ <=> 3-Oxohexanoyl-[acp] + NADPH + H+ (R04953, EC 1.1.1.100). Catalysed by 3-oxoacyl-[acyl-carrier protein] reductase: HP15_15, HP15_2213, HP15_2345, HP15_2361, HP15_6.
7. (3R)-3-Hydroxyhexanoyl-[acyl-carrier protein] <=> trans-Hex-2-enoyl-[acp]. (3R)-3-Hydroxyhexanoyl-[acyl-carrier protein] <=> trans-Hex-2-enoyl-[acp] + H2O (R04954, EC 4.2.1.59). Catalysed by 3-hydroxyacyl-[acyl-carrier protein] dehydratase / trans-2-decenoyl-[acyl-carrier protein] isomerase: HP15_2980; 3-hydroxyacyl-[acyl-carrier-protein] dehydratase: HP15_1177.
8. trans-Hex-2-enoyl-[acp] <=> Hexanoyl-[acp]. Hexanoyl-[acp] + NAD+ <=> trans-Hex-2-enoyl-[acp] + NADH + H+ (R04955, EC 1.3.1.9). Catalysed by enoyl-[acyl-carrier protein] reductase I: HP15_1811. Alternatively: Hexanoyl-[acp] + NADP+ <=> trans-Hex-2-enoyl-[acp] + NADPH + H+ (R04956, EC 1.3.1.10). Catalysed by enoyl-[acyl-carrier protein] reductase I: HP15_1811.
9. Hexanoyl-[acp] + Malonyl-[acyl-carrier protein] <=> 3-Oxooctanoyl-[acp]. Hexanoyl-[acp] + Malonyl-[acyl-carrier protein] <=> 3-Oxooctanoyl-[acp] + CO2 + Acyl-carrier protein (R04957, EC 2.3.1.179, 2.3.1.41). Catalysed by 3-oxoacyl-[acyl-carrier-protein] synthase I: HP15_2981, HP15_635; 3-oxoacyl-[acyl-carrier-protein] synthase II: HP15_2210.
10. 3-Oxooctanoyl-[acp] <=> (3R)-3-Hydroxyoctanoyl-[acyl-carrier protein]. (3R)-3-Hydroxyoctanoyl-[acyl-carrier protein] + NADP+ <=> 3-Oxooctanoyl-[acp] + NADPH + H+ (R04536, EC 1.1.1.100). Catalysed by 3-oxoacyl-[acyl-carrier protein] reductase: HP15_15, HP15_2213, HP15_2345, HP15_2361, HP15_6.
11. (3R)-3-Hydroxyoctanoyl-[acyl-carrier protein] <=> trans-Oct-2-enoyl-[acp]. (3R)-3-Hydroxyoctanoyl-[acyl-carrier protein] <=> trans-Oct-2-enoyl-[acp] + H2O (R04537, EC 4.2.1.59). Catalysed by 3-hydroxyacyl-[acyl-carrier protein] dehydratase / trans-2-decenoyl-[acyl-carrier protein] isomerase: HP15_2980; 3-hydroxyacyl-[acyl-carrier-protein] dehydratase: HP15_1177.
12. trans-Oct-2-enoyl-[acp] <=> Octanoyl-[acp]. Octanoyl-[acp] + NAD+ <=> trans-Oct-2-enoyl-[acp] + NADH + H+ (R04958, EC 1.3.1.9). Catalysed by enoyl-[acyl-carrier protein] reductase I: HP15_1811. Alternatively: Octanoyl-[acp] + NADP+ <=> trans-Oct-2-enoyl-[acp] + NADPH + H+ (R04959, EC 1.3.1.10). Catalysed by enoyl-[acyl-carrier protein] reductase I: HP15_1811.
13. Octanoyl-[acp] + Malonyl-[acyl-carrier protein] <=> 3-Oxodecanoyl-[acp]. Octanoyl-[acp] + Malonyl-[acyl-carrier protein] <=> 3-Oxodecanoyl-[acp] + CO2 + Acyl-carrier protein (R04960, EC 2.3.1.179, 2.3.1.41). Catalysed by 3-oxoacyl-[acyl-carrier-protein] synthase I: HP15_2981, HP15_635; 3-oxoacyl-[acyl-carrier-protein] synthase II: HP15_2210.
14. 3-Oxodecanoyl-[acp] <=> (3R)-3-Hydroxydecanoyl-[acyl-carrier protein]. (3R)-3-Hydroxydecanoyl-[acyl-carrier protein] + NADP+ <=> 3-Oxodecanoyl-[acp] + NADPH (R04534, EC 1.1.1.100). Catalysed by 3-oxoacyl-[acyl-carrier protein] reductase: HP15_15, HP15_2213, HP15_2345, HP15_2361, HP15_6.
15. (3R)-3-Hydroxydecanoyl-[acyl-carrier protein] <=> trans-Dec-2-enoyl-[acp]. (3R)-3-Hydroxydecanoyl-[acyl-carrier protein] <=> trans-Dec-2-enoyl-[acp] + H2O (R04535, EC 4.2.1.59). Catalysed by 3-hydroxyacyl-[acyl-carrier protein] dehydratase / trans-2-decenoyl-[acyl-carrier protein] isomerase: HP15_2980; 3-hydroxyacyl-[acyl-carrier-protein] dehydratase: HP15_1177.
16. trans-Dec-2-enoyl-[acp] <=> Decanoyl-[acp]. Decanoyl-[acp] + NAD+ <=> trans-Dec-2-enoyl-[acp] + NADH + H+ (R04961, EC 1.3.1.9). Catalysed by enoyl-[acyl-carrier protein] reductase I: HP15_1811. Alternatively: Decanoyl-[acp] + NADP+ <=> trans-Dec-2-enoyl-[acp] + NADPH + H+ (R04962, EC 1.3.1.10). Catalysed by enoyl-[acyl-carrier protein] reductase I: HP15_1811.
17. Decanoyl-[acp] + Malonyl-[acyl-carrier protein] <=> 3-Oxododecanoyl-[acp]. Decanoyl-[acp] + Malonyl-[acyl-carrier protein] <=> 3-Oxododecanoyl-[acp] + CO2 + Acyl-carrier protein (R04963, EC 2.3.1.179, 2.3.1.41). Catalysed by 3-oxoacyl-[acyl-carrier-protein] synthase I: HP15_2981, HP15_635; 3-oxoacyl-[acyl-carrier-protein] synthase II: HP15_2210.
18. 3-Oxododecanoyl-[acp] <=> (3R)-3-Hydroxydodecanoyl-[acyl-carrier protein]. (3R)-3-Hydroxydodecanoyl-[acyl-carrier protein] + NADP+ <=> 3-Oxododecanoyl-[acp] + NADPH + H+ (R04964, EC 1.1.1.100). Catalysed by 3-oxoacyl-[acyl-carrier protein] reductase: HP15_15, HP15_2213, HP15_2345, HP15_2361, HP15_6.
19. (3R)-3-Hydroxydodecanoyl-[acyl-carrier protein] <=> trans-Dodec-2-enoyl-[acp]. (3R)-3-Hydroxydodecanoyl-[acyl-carrier protein] <=> trans-Dodec-2-enoyl-[acp] + H2O (R04965, EC 4.2.1.59). Catalysed by 3-hydroxyacyl-[acyl-carrier protein] dehydratase / trans-2-decenoyl-[acyl-carrier protein] isomerase: HP15_2980; 3-hydroxyacyl-[acyl-carrier-protein] dehydratase: HP15_1177.
20. trans-Dodec-2-enoyl-[acp] <=> Dodecanoyl-[acyl-carrier protein]. Dodecanoyl-[acyl-carrier protein] + NAD+ <=> trans-Dodec-2-enoyl-[acp] + NADH + H+ (R04724, EC 1.3.1.9). Catalysed by enoyl-[acyl-carrier protein] reductase I: HP15_1811. Alternatively: Dodecanoyl-[acyl-carrier protein] + NADP+ <=> trans-Dodec-2-enoyl-[acp] + NADPH + H+ (R04725, EC 1.3.1.10). Catalysed by enoyl-[acyl-carrier protein] reductase I: HP15_1811.
21. Dodecanoyl-[acyl-carrier protein] + Malonyl-[acyl-carrier protein] <=> 3-Oxotetradecanoyl-[acp]. Dodecanoyl-[acyl-carrier protein] + Malonyl-[acyl-carrier protein] <=> 3-Oxotetradecanoyl-[acp] + CO2 + Acyl-carrier protein (R04726, EC 2.3.1.179, 2.3.1.41). Catalysed by 3-oxoacyl-[acyl-carrier-protein] synthase I: HP15_2981, HP15_635; 3-oxoacyl-[acyl-carrier-protein] synthase II: HP15_2210.
22. 3-Oxotetradecanoyl-[acp] <=> (3R)-3-Hydroxytetradecanoyl-[acyl-carrier protein]. (3R)-3-Hydroxytetradecanoyl-[acyl-carrier protein] + NADP+ <=> 3-Oxotetradecanoyl-[acp] + NADPH + H+ (R04566, EC 1.1.1.100). Catalysed by 3-oxoacyl-[acyl-carrier protein] reductase: HP15_15, HP15_2213, HP15_2345, HP15_2361, HP15_6.
23. (3R)-3-Hydroxytetradecanoyl-[acyl-carrier protein] <=> trans-Tetradec-2-enoyl-[acp]. (3R)-3-Hydroxytetradecanoyl-[acyl-carrier protein] <=> trans-Tetradec-2-enoyl-[acp] + H2O (R04568, EC 4.2.1.59). Catalysed by 3-hydroxyacyl-[acyl-carrier protein] dehydratase / trans-2-decenoyl-[acyl-carrier protein] isomerase: HP15_2980; 3-hydroxyacyl-[acyl-carrier-protein] dehydratase: HP15_1177.
24. trans-Tetradec-2-enoyl-[acp] <=> Tetradecanoyl-[acp]. Tetradecanoyl-[acp] + NAD+ <=> trans-Tetradec-2-enoyl-[acp] + NADH + H+ (R04966, EC 1.3.1.9). Catalysed by enoyl-[acyl-carrier protein] reductase I: HP15_1811. Alternatively: Tetradecanoyl-[acp] + NADP+ <=> trans-Tetradec-2-enoyl-[acp] + NADPH + H+ (R04967, EC 1.3.1.10). Catalysed by enoyl-[acyl-carrier protein] reductase I: HP15_1811.
25. Tetradecanoyl-[acp] + Malonyl-[acyl-carrier protein] <=> 3-Oxohexadecanoyl-[acp]. Tetradecanoyl-[acp] + Malonyl-[acyl-carrier protein] <=> 3-Oxohexadecanoyl-[acp] + CO2 + Acyl-carrier protein (R04968, EC 2.3.1.179, 2.3.1.41). Catalysed by 3-oxoacyl-[acyl-carrier-protein] synthase I: HP15_2981, HP15_635; 3-oxoacyl-[acyl-carrier-protein] synthase II: HP15_2210.
26. 3-Oxohexadecanoyl-[acp] <=> (3R)-3-Hydroxypalmitoyl-[acyl-carrier protein]. (3R)-3-Hydroxypalmitoyl-[acyl-carrier protein] + NADP+ <=> 3-Oxohexadecanoyl-[acp] + NADPH + H+ (R04543, EC 1.1.1.100). Catalysed by 3-oxoacyl-[acyl-carrier protein] reductase: HP15_15, HP15_2213, HP15_2345, HP15_2361, HP15_6.
27. (3R)-3-Hydroxypalmitoyl-[acyl-carrier protein] <=> trans-Hexadec-2-enoyl-[acp]. (3R)-3-Hydroxypalmitoyl-[acyl-carrier protein] <=> trans-Hexadec-2-enoyl-[acp] + H2O (R04544, EC 4.2.1.59). Catalysed by 3-hydroxyacyl-[acyl-carrier protein] dehydratase / trans-2-decenoyl-[acyl-carrier protein] isomerase: HP15_2980; 3-hydroxyacyl-[acyl-carrier-protein] dehydratase: HP15_1177.
28. trans-Hexadec-2-enoyl-[acp] <=> Hexadecanoyl-[acp]. Hexadecanoyl-[acp] + NAD+ <=> trans-Hexadec-2-enoyl-[acp] + NADH + H+ (R04969, EC 1.3.1.9). Catalysed by enoyl-[acyl-carrier protein] reductase I: HP15_1811. Alternatively: Hexadecanoyl-[acp] + NADP+ <=> trans-Hexadec-2-enoyl-[acp] + NADPH + H+ (R04970, EC 1.3.1.10). Catalysed by enoyl-[acyl-carrier protein] reductase I: HP15_1811.

[beta-Oxidation (module M00087, complete in this genome)]
1. Palmitoyl-CoA <=> trans-Hexadec-2-enoyl-CoA. Palmitoyl-CoA + FAD <=> trans-Hexadec-2-enoyl-CoA + FADH2 (R01279, EC 1.3.8.7, 1.3.8.8, 1.3.99.-). Catalysed by acyl-CoA dehydrogenase: HP15_3215, HP15_3923, HP15_54, HP15_821; long-chain-acyl-CoA dehydrogenase: HP15_1008, HP15_56, HP15_618; acyl-CoA dehydrogenase: fadE (HP15_3375), fadE (HP15_3578).
2. trans-Hexadec-2-enoyl-CoA <=> (S)-3-Hydroxyhexadecanoyl-CoA. (S)-3-Hydroxyhexadecanoyl-CoA <=> trans-Hexadec-2-enoyl-CoA + H2O (R04738, EC 4.2.1.17). Catalysed by 3-hydroxyacyl-CoA dehydrogenase / enoyl-CoA hydratase / 3-hydroxybutyryl-CoA epimerase: fadJ (HP15_1232); 3-hydroxyacyl-CoA dehydrogenase / enoyl-CoA hydratase / 3-hydroxybutyryl-CoA epimerase / enoyl-CoA isomerase: HP15_1512.
3. (S)-3-Hydroxyhexadecanoyl-CoA <=> 3-Oxopalmitoyl-CoA. (S)-3-Hydroxyhexadecanoyl-CoA + NAD+ <=> 3-Oxopalmitoyl-CoA + NADH + H+ (R04737, EC 1.1.1.35). Catalysed by 3-hydroxyacyl-CoA dehydrogenase / enoyl-CoA hydratase / 3-hydroxybutyryl-CoA epimerase: fadJ; 3-hydroxyacyl-CoA dehydrogenase / enoyl-CoA hydratase / 3-hydroxybutyryl-CoA epimerase / enoyl-CoA isomerase: HP15_1512; 3-hydroxyacyl-CoA dehydrogenase: HP15_3941.
4. 3-Oxopalmitoyl-CoA <=> Tetradecanoyl-CoA + Acetyl-CoA. Tetradecanoyl-CoA + Acetyl-CoA <=> CoA + 3-Oxopalmitoyl-CoA (R03991, EC 2.3.1.16). Catalysed by acetyl-CoA acyltransferase: HP15_1513, HP15_49.
5. Tetradecanoyl-CoA <=> trans-Tetradec-2-enoyl-CoA. Tetradecanoyl-CoA + FAD <=> trans-Tetradec-2-enoyl-CoA + FADH2 (R03990, EC 1.3.8.7, 1.3.8.8, 1.3.99.-). Catalysed by acyl-CoA dehydrogenase: HP15_3215, HP15_3923, HP15_54, HP15_821; long-chain-acyl-CoA dehydrogenase: HP15_1008, HP15_56, HP15_618; acyl-CoA dehydrogenase: fadE.
6. trans-Tetradec-2-enoyl-CoA <=> (S)-3-Hydroxytetradecanoyl-CoA. (S)-3-Hydroxytetradecanoyl-CoA <=> trans-Tetradec-2-enoyl-CoA + H2O (R04740, EC 4.2.1.17). Catalysed by 3-hydroxyacyl-CoA dehydrogenase / enoyl-CoA hydratase / 3-hydroxybutyryl-CoA epimerase: fadJ; 3-hydroxyacyl-CoA dehydrogenase / enoyl-CoA hydratase / 3-hydroxybutyryl-CoA epimerase / enoyl-CoA isomerase: HP15_1512.
7. (S)-3-Hydroxytetradecanoyl-CoA <=> 3-Oxotetradecanoyl-CoA. (S)-3-Hydroxytetradecanoyl-CoA + NAD+ <=> 3-Oxotetradecanoyl-CoA + NADH (R04739, EC 1.1.1.35). Catalysed by 3-hydroxyacyl-CoA dehydrogenase / enoyl-CoA hydratase / 3-hydroxybutyryl-CoA epimerase: fadJ; 3-hydroxyacyl-CoA dehydrogenase / enoyl-CoA hydratase / 3-hydroxybutyryl-CoA epimerase / enoyl-CoA isomerase: HP15_1512; 3-hydroxyacyl-CoA dehydrogenase: HP15_3941.
8. 3-Oxotetradecanoyl-CoA <=> Lauroyl-CoA + Acetyl-CoA. Lauroyl-CoA + Acetyl-CoA <=> CoA + 3-Oxotetradecanoyl-CoA (R03858, EC 2.3.1.16). Catalysed by acetyl-CoA acyltransferase: HP15_1513, HP15_49.
9. Lauroyl-CoA <=> 2-trans-Dodecenoyl-CoA. Lauroyl-CoA + FAD <=> 2-trans-Dodecenoyl-CoA + FADH2 (R03857, EC 1.3.8.7, 1.3.8.8, 1.3.99.-). Catalysed by acyl-CoA dehydrogenase: HP15_3215, HP15_3923, HP15_54, HP15_821; long-chain-acyl-CoA dehydrogenase: HP15_1008, HP15_56, HP15_618; acyl-CoA dehydrogenase: fadE.
10. 2-trans-Dodecenoyl-CoA <=> (S)-3-Hydroxydodecanoyl-CoA. (S)-3-Hydroxydodecanoyl-CoA <=> 2-trans-Dodecenoyl-CoA + H2O (R04170, EC 4.2.1.17). Catalysed by 3-hydroxyacyl-CoA dehydrogenase / enoyl-CoA hydratase / 3-hydroxybutyryl-CoA epimerase: fadJ; 3-hydroxyacyl-CoA dehydrogenase / enoyl-CoA hydratase / 3-hydroxybutyryl-CoA epimerase / enoyl-CoA isomerase: HP15_1512.
11. (S)-3-Hydroxydodecanoyl-CoA <=> 3-Oxododecanoyl-CoA. (S)-3-Hydroxydodecanoyl-CoA + NAD+ <=> 3-Oxododecanoyl-CoA + NADH + H+ (R04741, EC 1.1.1.35). Catalysed by 3-hydroxyacyl-CoA dehydrogenase / enoyl-CoA hydratase / 3-hydroxybutyryl-CoA epimerase: fadJ; 3-hydroxyacyl-CoA dehydrogenase / enoyl-CoA hydratase / 3-hydroxybutyryl-CoA epimerase / enoyl-CoA isomerase: HP15_1512; 3-hydroxyacyl-CoA dehydrogenase: HP15_3941.
12. 3-Oxododecanoyl-CoA <=> Decanoyl-CoA + Acetyl-CoA. Decanoyl-CoA + Acetyl-CoA <=> CoA + 3-Oxododecanoyl-CoA (R04742, EC 2.3.1.16). Catalysed by acetyl-CoA acyltransferase: HP15_1513, HP15_49.
13. Decanoyl-CoA <=> trans-Dec-2-enoyl-CoA. Decanoyl-CoA + FAD <=> trans-Dec-2-enoyl-CoA + FADH2 (R04754, EC 1.3.8.7, 1.3.8.8, 1.3.99.-). Catalysed by acyl-CoA dehydrogenase: HP15_3215, HP15_3923, HP15_54, HP15_821; long-chain-acyl-CoA dehydrogenase: HP15_1008, HP15_56, HP15_618; acyl-CoA dehydrogenase: fadE.
14. trans-Dec-2-enoyl-CoA <=> (S)-Hydroxydecanoyl-CoA. (S)-Hydroxydecanoyl-CoA <=> trans-Dec-2-enoyl-CoA + H2O (R04744, EC 4.2.1.17). Catalysed by 3-hydroxyacyl-CoA dehydrogenase / enoyl-CoA hydratase / 3-hydroxybutyryl-CoA epimerase: fadJ; 3-hydroxyacyl-CoA dehydrogenase / enoyl-CoA hydratase / 3-hydroxybutyryl-CoA epimerase / enoyl-CoA isomerase: HP15_1512.
15. (S)-Hydroxydecanoyl-CoA <=> 3-Oxodecanoyl-CoA. (S)-Hydroxydecanoyl-CoA + NAD+ <=> 3-Oxodecanoyl-CoA + NADH + H+ (R04743, EC 1.1.1.35). Catalysed by 3-hydroxyacyl-CoA dehydrogenase: HP15_3941.
16. 3-Oxodecanoyl-CoA <=> Octanoyl-CoA + Acetyl-CoA. Octanoyl-CoA + Acetyl-CoA <=> CoA + 3-Oxodecanoyl-CoA (R03778, EC 2.3.1.16). Catalysed by acetyl-CoA acyltransferase: HP15_1513, HP15_49.
17. Octanoyl-CoA <=> trans-Oct-2-enoyl-CoA. Octanoyl-CoA + FAD <=> trans-Oct-2-enoyl-CoA + FADH2 (R03777, EC 1.3.8.7, 1.3.8.8, 1.3.99.-). Catalysed by acyl-CoA dehydrogenase: HP15_3215, HP15_3923, HP15_54, HP15_821; long-chain-acyl-CoA dehydrogenase: HP15_1008, HP15_56, HP15_618; acyl-CoA dehydrogenase: fadE.
18. trans-Oct-2-enoyl-CoA <=> (S)-3-Hydroxyoctanoyl-CoA. (S)-3-Hydroxyoctanoyl-CoA <=> trans-Oct-2-enoyl-CoA + H2O (R04746, EC 4.2.1.17). Catalysed by 3-hydroxyacyl-CoA dehydrogenase / enoyl-CoA hydratase / 3-hydroxybutyryl-CoA epimerase: fadJ; 3-hydroxyacyl-CoA dehydrogenase / enoyl-CoA hydratase / 3-hydroxybutyryl-CoA epimerase / enoyl-CoA isomerase: HP15_1512.
19. (S)-3-Hydroxyoctanoyl-CoA <=> 3-Oxooctanoyl-CoA. (S)-3-Hydroxyoctanoyl-CoA + NAD+ <=> 3-Oxooctanoyl-CoA + NADH + H+ (R04745, EC 1.1.1.35). Catalysed by 3-hydroxyacyl-CoA dehydrogenase / enoyl-CoA hydratase / 3-hydroxybutyryl-CoA epimerase: fadJ; 3-hydroxyacyl-CoA dehydrogenase / enoyl-CoA hydratase / 3-hydroxybutyryl-CoA epimerase / enoyl-CoA isomerase: HP15_1512; 3-hydroxyacyl-CoA dehydrogenase: HP15_3941.
20. 3-Oxooctanoyl-CoA <=> Hexanoyl-CoA + Acetyl-CoA. Hexanoyl-CoA + Acetyl-CoA <=> CoA + 3-Oxooctanoyl-CoA (R04747, EC 2.3.1.16). Catalysed by acetyl-CoA acyltransferase: HP15_1513, HP15_49.
21. Hexanoyl-CoA <=> trans-Hex-2-enoyl-CoA. Hexanoyl-CoA + FAD <=> trans-Hex-2-enoyl-CoA + FADH2 (R04751, EC 1.3.8.7, 1.3.8.8, 1.3.99.-). Catalysed by acyl-CoA dehydrogenase: HP15_3215, HP15_3923, HP15_54, HP15_821; long-chain-acyl-CoA dehydrogenase: HP15_1008, HP15_56, HP15_618; acyl-CoA dehydrogenase: fadE.
22. trans-Hex-2-enoyl-CoA <=> (S)-Hydroxyhexanoyl-CoA. (S)-Hydroxyhexanoyl-CoA <=> trans-Hex-2-enoyl-CoA + H2O (R04749, EC 4.2.1.17). Catalysed by 3-hydroxyacyl-CoA dehydrogenase / enoyl-CoA hydratase / 3-hydroxybutyryl-CoA epimerase: fadJ; 3-hydroxyacyl-CoA dehydrogenase / enoyl-CoA hydratase / 3-hydroxybutyryl-CoA epimerase / enoyl-CoA isomerase: HP15_1512.
23. (S)-Hydroxyhexanoyl-CoA <=> 3-Oxohexanoyl-CoA. (S)-Hydroxyhexanoyl-CoA + NAD+ <=> 3-Oxohexanoyl-CoA + NADH + H+ (R04748, EC 1.1.1.35). Catalysed by 3-hydroxyacyl-CoA dehydrogenase / enoyl-CoA hydratase / 3-hydroxybutyryl-CoA epimerase: fadJ; 3-hydroxyacyl-CoA dehydrogenase / enoyl-CoA hydratase / 3-hydroxybutyryl-CoA epimerase / enoyl-CoA isomerase: HP15_1512; 3-hydroxyacyl-CoA dehydrogenase: HP15_3941.
24. 3-Oxohexanoyl-CoA <=> Butanoyl-CoA + Acetyl-CoA. Acetyl-CoA + Butanoyl-CoA <=> CoA + 3-Oxohexanoyl-CoA (R01177, EC 2.3.1.16, 2.3.1.9). Catalysed by acetyl-CoA C-acetyltransferase: HP15_1009, HP15_1233, HP15_2344, HP15_2423, phbA (HP15_2996), HP15_3943, atoB (HP15_5); acetyl-CoA acyltransferase: HP15_1513, HP15_49.
25. Butanoyl-CoA <=> Crotonoyl-CoA. Butanoyl-CoA + FAD <=> FADH2 + Crotonoyl-CoA (R01175, EC 1.3.8.7, 1.3.99.-). Catalysed by acyl-CoA dehydrogenase: HP15_3215, HP15_3923, HP15_54, HP15_821; acyl-CoA dehydrogenase: fadE.
26. Crotonoyl-CoA <=> (S)-3-Hydroxybutanoyl-CoA. (S)-3-Hydroxybutanoyl-CoA <=> Crotonoyl-CoA + H2O (R03026, EC 4.2.1.150, 4.2.1.17). Catalysed by short-chain-enoyl-CoA hydratase: HP15_12; 3-hydroxyacyl-CoA dehydrogenase / enoyl-CoA hydratase / 3-hydroxybutyryl-CoA epimerase: fadJ; 3-hydroxyacyl-CoA dehydrogenase / enoyl-CoA hydratase / 3-hydroxybutyryl-CoA epimerase / enoyl-CoA isomerase: HP15_1512.
27. (S)-3-Hydroxybutanoyl-CoA <=> Acetoacetyl-CoA. (S)-3-Hydroxybutanoyl-CoA + NAD+ <=> Acetoacetyl-CoA + NADH + H+ (R01975, EC 1.1.1.35). Catalysed by 3-hydroxyacyl-CoA dehydrogenase / enoyl-CoA hydratase / 3-hydroxybutyryl-CoA epimerase: fadJ; 3-hydroxyacyl-CoA dehydrogenase / enoyl-CoA hydratase / 3-hydroxybutyryl-CoA epimerase / enoyl-CoA isomerase: HP15_1512; 3-hydroxyacyl-CoA dehydrogenase: HP15_3941.
28. Acetoacetyl-CoA <=> Acetyl-CoA. 2 Acetyl-CoA <=> CoA + Acetoacetyl-CoA (R00238, EC 2.3.1.16, 2.3.1.9). Catalysed by acetyl-CoA C-acetyltransferase: HP15_1009, HP15_1233, HP15_2344, HP15_2423, phbA, HP15_3943, atoB; acetyl-CoA acyltransferase: HP15_1513, HP15_49.

[Catechol meta-cleavage, catechol => acetyl-CoA / 4-methylcatechol => propanoyl-CoA (module M00569, complete in this genome)]
1. Catechol <=> 2-Hydroxymuconate semialdehyde. Catechol + Oxygen <=> 2-Hydroxymuconate semialdehyde (R00816, EC 1.13.11.2). Catalysed by catechol 2,3-dioxygenase: HP15_1110, HP15_4031.
2. 2-Hydroxymuconate semialdehyde <=> 2-Hydroxymuconate. 2-Hydroxymuconate semialdehyde + NAD+ + H2O <=> 2-Hydroxymuconate + NADH + H+ (R02762, EC 1.2.1.85). Catalysed by aminomuconate-semialdehyde/2-hydroxymuconate-6-semialdehyde dehydrogenase: betB (HP15_1111), betB (HP15_4032).
3. 2-Hydroxymuconate <=> gamma-Oxalocrotonate (R03966, EC 5.3.2.6). Catalysed by 4-oxalocrotonate tautomerase: nahJ (HP15_1117), nahJ (HP15_4038).
4. gamma-Oxalocrotonate <=> 2-Hydroxy-2,4-pentadienoate. gamma-Oxalocrotonate <=> 2-Hydroxy-2,4-pentadienoate + CO2 (R02602, EC 4.1.1.77). Catalysed by 2-oxo-3-hexenedioate decarboxylase: HP15_1116, HP15_4037.
  Alternative to steps 2-4: 2-Hydroxymuconate semialdehyde <=> 2-Hydroxy-2,4-pentadienoate. 2-Hydroxy-2,4-pentadienoate + Formate <=> 2-Hydroxymuconate semialdehyde + H2O (R02604, EC 3.7.1.9). Catalysed by 2-hydroxymuconate-semialdehyde hydrolase: dmpD (HP15_1112), xylF (HP15_4033).
5. 2-Hydroxy-2,4-pentadienoate <=> 4-Hydroxy-2-oxopentanoate. 2-Hydroxy-2,4-pentadienoate + H2O <=> 4-Hydroxy-2-oxopentanoate (R02601, EC 4.2.1.80). Catalysed by 2-oxopent-4-enoate/cis-2-oxohex-4-enoate hydratase: HP15_1113, HP15_4034.
6. 4-Hydroxy-2-oxopentanoate <=> Pyruvate + Acetaldehyde. Acetaldehyde + Pyruvate <=> 4-Hydroxy-2-oxopentanoate (R00750, EC 4.1.3.39). Catalysed by 4-hydroxy 2-oxovalerate aldolase: HP15_1115, HP15_4036.
7. Acetaldehyde <=> Acetyl-CoA. Acetaldehyde + CoA + NAD+ <=> Acetyl-CoA + NADH + H+ (R00228, EC 1.2.1.10). Catalysed by acetaldehyde dehydrogenase: mhpF (HP15_1114), mhpF (HP15_4035).
8. New starting compound: 4-Methylcatechol <=> 2-Hydroxy-5-methyl-cis,cis-muconic semialdehyde. 4-Methylcatechol + Oxygen <=> 2-Hydroxy-5-methyl-cis,cis-muconic semialdehyde (R05295, EC 1.13.11.2). Catalysed by catechol 2,3-dioxygenase: HP15_1110, HP15_4031.
9. 2-Hydroxy-5-methyl-cis,cis-muconic semialdehyde <=> 2-Hydroxy-5-methyl-cis,cis-muconate. 2-Hydroxy-5-methyl-cis,cis-muconic semialdehyde + NAD+ + H2O <=> 2-Hydroxy-5-methyl-cis,cis-muconate + NADH + H+ (R05353, EC 1.2.1.85). Catalysed by aminomuconate-semialdehyde/2-hydroxymuconate-6-semialdehyde dehydrogenase: betB.
10. 2-Hydroxy-5-methyl-cis,cis-muconate <=> 2-Oxo-5-methyl-cis-muconate (R05389, EC 5.3.2.6). Catalysed by 4-oxalocrotonate tautomerase: nahJ.
11. 2-Oxo-5-methyl-cis-muconate <=> 2-Hydroxy-cis-hex-2,4-dienoate. 2-Oxo-5-methyl-cis-muconate <=> 2-Hydroxy-cis-hex-2,4-dienoate + CO2 (R05374, EC 4.1.1.77). Catalysed by 2-oxo-3-hexenedioate decarboxylase: HP15_1116, HP15_4037.
  Alternative to steps 9-11: 2-Hydroxy-5-methyl-cis,cis-muconic semialdehyde <=> 2-Hydroxy-cis-hex-2,4-dienoate. 2-Hydroxy-5-methyl-cis,cis-muconic semialdehyde + H2O <=> Formate + 2-Hydroxy-cis-hex-2,4-dienoate (R05865, EC 3.7.1.9). Catalysed by 2-hydroxymuconate-semialdehyde hydrolase: dmpD, xylF.
12. 2-Hydroxy-cis-hex-2,4-dienoate <=> 4-Hydroxy-2-oxohexanoic acid. 2-Hydroxy-cis-hex-2,4-dienoate + H2O <=> 4-Hydroxy-2-oxohexanoic acid (R05864, EC 4.2.1.132). Catalysed by 2-oxopent-4-enoate/cis-2-oxohex-4-enoate hydratase: HP15_1113, HP15_4034.
13. 4-Hydroxy-2-oxohexanoic acid <=> Pyruvate + Propanal. Reaction R05298. No gene is listed for this step.
14. Propanal <=> Propanoyl-CoA. Reaction R09097. No gene is listed for this step.

[Tetrahydrofolate biosynthesis, GTP => THF (module M00126, complete in this genome)]
1. GTP <=> Formamidopyrimidine nucleoside triphosphate. GTP + H2O <=> Formamidopyrimidine nucleoside triphosphate (R00428, EC 3.5.4.16). Catalysed by GTP cyclohydrolase IA: folE (HP15_3529), gch1 (HP15_58).
2. Formamidopyrimidine nucleoside triphosphate <=> 2,5-Diaminopyrimidine nucleoside triphosphate. Formamidopyrimidine nucleoside triphosphate + H2O <=> 2,5-Diaminopyrimidine nucleoside triphosphate + Formate (R05046, EC 3.5.4.16). Catalysed by GTP cyclohydrolase IA: folE, gch1.
3. 2,5-Diaminopyrimidine nucleoside triphosphate <=> 2,5-Diamino-6-(5'-triphosphoryl-3',4'-trihydroxy-2'-oxopentyl)-amino-4-oxopyrimidine (R05048, EC 3.5.4.16). Catalysed by GTP cyclohydrolase IA: folE, gch1.
4. 2,5-Diamino-6-(5'-triphosphoryl-3',4'-trihydroxy-2'-oxopentyl)-amino-4-oxopyrimidine <=> 7,8-Dihydroneopterin 3'-triphosphate. 7,8-Dihydroneopterin 3'-triphosphate + H2O <=> 2,5-Diamino-6-(5'-triphosphoryl-3',4'-trihydroxy-2'-oxopentyl)-amino-4-oxopyrimidine (R04639, EC 3.5.4.16). Catalysed by GTP cyclohydrolase IA: folE, gch1.
5. 7,8-Dihydroneopterin 3'-triphosphate <=> Dihydroneopterin phosphate. Reaction R04638. No gene is listed for this step.
6. Dihydroneopterin phosphate <=> 7,8-Dihydroneopterin. Reaction R04621. No gene is listed for this step.
  Alternative to steps 5-6: 7,8-Dihydroneopterin 3'-triphosphate <=> 7,8-Dihydroneopterin. 7,8-Dihydroneopterin 3'-triphosphate + 3 H2O <=> 7,8-Dihydroneopterin + 3 Orthophosphate (R04620, EC 3.1.3.1). Catalysed by alkaline phosphatase D: HP15_3367, HP15_p187g114.
7. 7,8-Dihydroneopterin <=> 6-(Hydroxymethyl)-7,8-dihydropterin. 7,8-Dihydroneopterin <=> Glycolaldehyde + 6-(Hydroxymethyl)-7,8-dihydropterin (R03504, EC 4.1.2.25). Catalysed by 7,8-dihydroneopterin aldolase/epimerase/oxygenase: HP15_320.
8. 6-(Hydroxymethyl)-7,8-dihydropterin <=> 6-Hydroxymethyl-7,8-dihydropterin diphosphate. ATP + 6-(Hydroxymethyl)-7,8-dihydropterin <=> AMP + 6-Hydroxymethyl-7,8-dihydropterin diphosphate (R03503, EC 2.7.6.3). Catalysed by 2-amino-4-hydroxy-6-hydroxymethyldihydropteridine diphosphokinase: HP15_321, folK (HP15_325).
9. From the product of step 7: 6-(Hydroxymethyl)-7,8-dihydropterin <=> Dihydropteroate. 6-(Hydroxymethyl)-7,8-dihydropterin + 4-Aminobenzoate <=> Dihydropteroate + H2O (R03066, EC 2.5.1.15). Catalysed by dihydropteroate synthase: folP (HP15_3073).
10. From the product of step 8: 6-Hydroxymethyl-7,8-dihydropterin diphosphate <=> Dihydropteroate. 6-Hydroxymethyl-7,8-dihydropterin diphosphate + 4-Aminobenzoate <=> Diphosphate + Dihydropteroate (R03067, EC 2.5.1.15). Catalysed by dihydropteroate synthase: folP.
11. Dihydropteroate <=> Dihydrofolate. ATP + Dihydropteroate + L-Glutamate <=> ADP + Orthophosphate + Dihydrofolate (R02237, EC 6.3.2.12, 6.3.2.17). Catalysed by dihydrofolate synthase / folylpolyglutamate synthase: HP15_1824.
12. Dihydrofolate <=> Tetrahydrofolate. Tetrahydrofolate + NAD+ <=> Dihydrofolate + NADH + H+ (R00936, EC 1.5.1.3). Catalysed by dihydrofolate reductase: HP15_587; dihydromonapterin reductase / dihydrofolate reductase: HP15_3719, HP15_67. Alternatively: Tetrahydrofolate + NADP+ <=> Dihydrofolate + NADPH + H+ (R00939, EC 1.5.1.3). Catalysed by dihydrofolate reductase: HP15_587; dihydromonapterin reductase / dihydrofolate reductase: HP15_3719, HP15_67.

[De novo purine biosynthesis, PRPP + glutamine => IMP (module M00048, complete in this genome)]
1. 5-Phospho-alpha-D-ribose 1-diphosphate + L-Glutamine <=> 5-Phosphoribosylamine. 5-Phosphoribosylamine + Diphosphate + L-Glutamate <=> L-Glutamine + 5-Phospho-alpha-D-ribose 1-diphosphate + H2O (R01072, EC 2.4.2.14). Catalysed by amidophosphoribosyltransferase: purF (HP15_1821).
2. 5-Phosphoribosylamine <=> 5'-Phosphoribosylglycinamide. ATP + 5-Phosphoribosylamine + Glycine <=> ADP + Orthophosphate + 5'-Phosphoribosylglycinamide (R04144, EC 6.3.4.13). Catalysed by phosphoribosylamine---glycine ligase: purD (HP15_3228).
3. 5'-Phosphoribosylglycinamide <=> 5'-Phosphoribosyl-N-formylglycinamide. 10-Formyltetrahydrofolate + 5'-Phosphoribosylglycinamide <=> Tetrahydrofolate + 5'-Phosphoribosyl-N-formylglycinamide (R04325, EC 2.1.2.2). Catalysed by phosphoribosylglycinamide formyltransferase 1: purN (HP15_1298). Alternatively: Formate + ATP + 5'-Phosphoribosylglycinamide <=> ADP + Orthophosphate + 5'-Phosphoribosyl-N-formylglycinamide (R06974, EC 6.3.1.21). Catalysed by phosphoribosylglycinamide formyltransferase 2: purT (HP15_1245).
4. 5'-Phosphoribosyl-N-formylglycinamide <=> 2-(Formamido)-N1-(5'-phosphoribosyl)acetamidine. ATP + 5'-Phosphoribosyl-N-formylglycinamide + L-Glutamine + H2O <=> ADP + Orthophosphate + 2-(Formamido)-N1-(5'-phosphoribosyl)acetamidine + L-Glutamate (R04463, EC 6.3.5.3). Catalysed by phosphoribosylformylglycinamidine synthase: purL (HP15_1239).
5. 2-(Formamido)-N1-(5'-phosphoribosyl)acetamidine <=> Aminoimidazole ribotide. ATP + 2-(Formamido)-N1-(5'-phosphoribosyl)acetamidine <=> ADP + Orthophosphate + Aminoimidazole ribotide (R04208, EC 6.3.3.1). Catalysed by phosphoribosylformylglycinamidine cyclo-ligase: HP15_1299.
6. Aminoimidazole ribotide <=> 5-Carboxyamino-1-(5-phospho-D-ribosyl)imidazole. ATP + Aminoimidazole ribotide + HCO3- <=> ADP + Orthophosphate + 5-Carboxyamino-1-(5-phospho-D-ribosyl)imidazole (R07404, EC 6.3.4.18). Catalysed by 5-(carboxyamino)imidazole ribonucleotide synthase: purK (HP15_2350).
7. 5-Carboxyamino-1-(5-phospho-D-ribosyl)imidazole <=> 1-(5-Phospho-D-ribosyl)-5-amino-4-imidazolecarboxylate (R07405, EC 5.4.99.18). Catalysed by 5-(carboxyamino)imidazole ribonucleotide mutase: purE (HP15_2349).
8. 1-(5-Phospho-D-ribosyl)-5-amino-4-imidazolecarboxylate <=> 1-(5'-Phosphoribosyl)-5-amino-4-(N-succinocarboxamide)-imidazole. ATP + 1-(5-Phospho-D-ribosyl)-5-amino-4-imidazolecarboxylate + L-Aspartate <=> ADP + Orthophosphate + 1-(5'-Phosphoribosyl)-5-amino-4-(N-succinocarboxamide)-imidazole (R04591, EC 6.3.2.6). Catalysed by phosphoribosylaminoimidazole-succinocarboxamide synthase: purC (HP15_2025).
9. 1-(5'-Phosphoribosyl)-5-amino-4-(N-succinocarboxamide)-imidazole <=> 1-(5'-Phosphoribosyl)-5-amino-4-imidazolecarboxamide. 1-(5'-Phosphoribosyl)-5-amino-4-(N-succinocarboxamide)-imidazole <=> Fumarate + 1-(5'-Phosphoribosyl)-5-amino-4-imidazolecarboxamide (R04559, EC 4.3.2.2). Catalysed by adenylosuccinate lyase: purB (HP15_2088).
10. 1-(5'-Phosphoribosyl)-5-amino-4-imidazolecarboxamide <=> 1-(5'-Phosphoribosyl)-5-formamido-4-imidazolecarboxamide. 10-Formyltetrahydrofolate + 1-(5'-Phosphoribosyl)-5-amino-4-imidazolecarboxamide <=> Tetrahydrofolate + 1-(5'-Phosphoribosyl)-5-formamido-4-imidazolecarboxamide (R04560, EC 2.1.2.3). Catalysed by phosphoribosylaminoimidazolecarboxamide formyltransferase / IMP cyclohydrolase: HP15_3227.
11. 1-(5'-Phosphoribosyl)-5-formamido-4-imidazolecarboxamide <=> IMP. IMP + H2O <=> 1-(5'-Phosphoribosyl)-5-formamido-4-imidazolecarboxamide (R01127, EC 3.5.4.10). Catalysed by phosphoribosylaminoimidazolecarboxamide formyltransferase / IMP cyclohydrolase: HP15_3227.

[Citrate cycle (TCA cycle, Krebs cycle) (module M00009, complete in this genome)]
1. Acetyl-CoA + Oxaloacetate <=> Citrate. Citrate + CoA <=> Acetyl-CoA + H2O + Oxaloacetate (R00351, EC 2.3.3.1, 2.3.3.5). Catalysed by citrate synthase: HP15_1516; 2-methylcitrate synthase: HP15_1931.
2. Citrate <=> Isocitrate. Citrate <=> cis-Aconitate + H2O (R01325, EC 4.2.1.3). Catalysed by aconitate hydratase: acnA (HP15_3433); aconitate hydratase 2 / 2-methylisocitrate dehydratase: HP15_2203. Then: Isocitrate <=> cis-Aconitate + H2O (R01900, EC 4.2.1.3). Catalysed by aconitate hydratase: acnA; aconitate hydratase 2 / 2-methylisocitrate dehydratase: HP15_2203. Alternatively: Citrate <=> Isocitrate (R01324, EC 4.2.1.3). Catalysed by aconitate hydratase: acnA; aconitate hydratase 2 / 2-methylisocitrate dehydratase: HP15_2203.
